Pyruvate metabolism in Escherichia coli DEC12E
Subsystem of AGORA2 Escherichia coli DEC12E, a genome-scale metabolic model of Escherichia coli DEC12E, version 2.01. It holds 34 reactions and 67 genes.

reaction | equation | compartment | EC | gene rule | PMID
L-Citramalyl-CoA hydro-lyase | (3S)-citramalyl-CoA(5-) ⇌ H2O + itaconyl-CoA(5-) | cytosol | - | BE06_RS22030 | -
aldehyde dehydrogenase (aminoacetaldehyde, nad[c]) | Aminoacetaldehyde + H2O + NAD+ ⇌ Glycine + 2 H+ + NADH | cytosol | 1.2.1.3 | WP_000115948.1 or WP_000183978.1 or WP_001075711.1 or WP_000153502.1 | -
(R)-Acetoin racemase | (R)-Acetoin ⇌ (S)-Acetoin | cytosol | - | WP_000816280.1 or BE06_RS20225 | -
2-Oxogluterate synthase | CO2 + NADH + Succinyl-CoA → 2-Oxoglutarate + CoA + NAD+ | cytosol | 1.2.4.2, 1.8.1.4, 2.3.1.61 | BE06_RS03045 or BE06_RS03050 | -
alcohol dehydrogenase (glycerol) | D-Glyceraldehyde + H+ + NADH ⇌ Glycerol + NAD+ | cytosol | 1.1.1.1 | BE06_RS06535 or BE06_RS08490 or WP_000855625.1 or WP_000737339.1 or BE06_RS09460 or BE06_RS21425 or BE06_RS25575 | -
Lactaldehyde Dehydrogenase | H2O + (S)-lactaldehyde + NAD+ → 2 H+ + L-lactate + NADH | cytosol | 1.2.1.22 | BE06_RS21420 or BE06_RS07370 | -
S lactate acetaldehyde lyase formate forming | L-lactate → Acetaldehyde + Formate | cytosol | - | BE06_RS00465 | -
acetaldehyde dehydrogenase (acetylating) | Acetaldehyde + CoA + NAD+ ⇌ Acetyl-CoA + H+ + NADH | cytosol | 1.2.1.10 | WP_000044314.1 or BE06_RS15050 or BE06_RS06535 | -
Acetyl-CoA:carbon-dioxide ligase (ADP-forming) | Acetyl-CoA + Carboxybiotin-carboxyl-carrier protein → Holocarboxylase (biotin covalent bound to Lys residue of apoC) + Malonyl-CoA | cytosol | 6.4.1.2 | BE06_RS01530 and BE06_RS14440 | -
Pyruvate-flavodoxin oxidoreductase (EC 1.2.7.-) | Acetyl-CoA + CO2 + Reduced ferredoxin ⇌ CoA + Oxidized ferredoxin + H+ + Pyruvate | cytosol | 1.2.7.1 | BE06_RS07185 | -
2-aceto-2-hydroxybutanoate synthase | 2-Oxobutanoate + H+ + Pyruvate → (S)-2-Aceto-2-hydroxybutanoate + CO2 | cytosol | 2.2.1.6 | WP_000168480.1 | -
4-hydroxy-2-oxohexanoate pyruvate-lyase (propanal-forming) | Propanal + Pyruvate ⇌ 4-Hydroxy-2-oxohexanoate | cytosol | - | BE06_RS08620 or WP_001013499.1 | -
D-Lactate Dehydrogenase | D-lactate + NAD+ ⇌ H+ + NADH + Pyruvate | cytosol | 1.1.1.28 | (WP_000097363.1 or BE06_RS07200 or BE06_RS13540) or (WP_000097363.1 or BE06_RS07200 or BE06_RS13540) | -
pyruvate formate lyase | CoA + Pyruvate → Acetyl-CoA + Formate | cytosol | 2.3.1.54 | (BE06_RS18915 or BE06_RS23470 or BE06_RS03895) or (BE06_RS04300 or BE06_RS03900 or BE06_RS23475) | -
phosphotransacetylase | Acetyl-CoA + phosphate ⇌ Acetyl phosphate + CoA | cytosol | 2.3.1.8 | BE06_RS14345 or WP_000086722.1 or WP_000582985.1 | -
acetate kinase | Acetate + ATP ⇌ Acetyl phosphate + ADP | cytosol | 2.7.2.1 | (WP_000095707.1 or BE06_RS14340 or BE06_RS18920) or BE06_RS18920 | -
acylphosphatase (2) | Acetyl phosphate + H2O → Acetate + H+ + phosphate | cytosol | 3.6.1.7 | BE06_RS04655 | -
Pyrophosphate:acetate phosphotransferase | Acetate + Diphosphate → Acetyl phosphate + phosphate | cytosol | - | WP_000855356.1 or BE06_RS01900 or BE06_RS08455 or WP_000661649.1 | -
Formate-hydrogen lyase | Formate + H+ → CO2 + Hydrogen | cytosol | 1.2.1.2, 1.12.1.2 | - | -
pyruvate oxidase | H2O + Pyruvate + Ubiquinone-8 → Acetate + CO2 + Ubiquinol-8 | cytosol | 1.2.2.2 | BE06_RS04140 | -
pyruvate oxidase | H+ + O2 + phosphate + Pyruvate → Acetyl phosphate + CO2 + Hydrogen peroxide | cytosol | 1.2.3.3 | WP_000815362.1 | -
L-Lactate dehydrogenase, irreversible | 2 Ferricytochrome c + L-lactate → 2 Ferrocytochrome C + 2 H+ + Pyruvate | cytosol | - | BE06_RS21530 | -
L-Lactate dehydrogenase (ubiquinone) | L-lactate + Ubiquinone-8 → Pyruvate + Ubiquinol-8 | cytosol | 1.1.2.3 | BE06_RS21530 | -
L-Lactate dehydrogenase (menaquinone) | L-lactate + Menaquinone 8 → Menaquinol 8 + Pyruvate | cytosol | 1.1.2.3 | BE06_RS21530 | -
Lactaldehyde reductase (glycolaldehyde) | glycolaldehyde + H+ + NADH ⇌ 1,2-Ethanediol + NAD+ | cytosol | - | WP_000013588.1 or BE06_RS16760 | -
Malic Enzyme (NADP) | L-malate + NADP+ → CO2 + NADPH + Pyruvate | cytosol | 1.1.1.40 | BE06_RS15090 or WP_000342642.1 | -
Dihydroxyacetone phosphotransferase | glycerone + Phosphoenolpyruvate → Dihydroxyacetone phosphate + Pyruvate | cytosol | 2.7.1.121 | BE06_RS06320 or BE06_RS06320 or BE06_RS06320 or BE06_RS06325 or BE06_RS06320 or BE06_RS06330 | -
Methylglyoxal Synthase | Dihydroxyacetone phosphate → methylglyoxal + phosphate | cytosol | 4.2.3.3 | BE06_RS04625 or WP_000424181.1 | -
Lactoylglutathione Lyase | Reduced glutathione + methylglyoxal → (R)-S-lactoylglutathionate(1-) | cytosol | 4.4.1.5 | WP_001237796.1 or BE06_RS10190 | -
Hydroxyacylglutathione Hydrolase | H2O + (R)-S-lactoylglutathionate(1-) → Reduced glutathione + H+ + D-lactate | cytosol | 3.1.2.6 | BE06_RS07960 or WP_001052751.1 | -
D-Lactate dehydrogenase irreversible | 2 Ferricytochrome c + D-lactate → 2 Ferrocytochrome C + 2 H+ + Pyruvate | cytosol | 1.1.2.4, 1.1.2.5 | BE06_RS07200 or WP_000097363.1 or BE06_RS13540 | -
D-lactate dehydrogenase | D-lactate + Ubiquinone-8 → Pyruvate + Ubiquinol-8 | cytosol | 1.1.2.4 | BE06_RS13540 or BE06_RS07200 or WP_000097363.1 | -
phosphoenolpyruvate carboxylase | CO2 + H2O + Phosphoenolpyruvate → H+ + Oxaloacetate + phosphate | cytosol | 4.1.1.31 | WP_001005579.1 or BE06_RS23495 | -
Pyrophosphate:oxaloacetate carboxy-lyase (transphosphorylating) | Oxaloacetate + Diphosphate → CO2 + Phosphoenolpyruvate + phosphate | cytosol | - | BE06_RS17530 or WP_000122063.1 | -